Model Exported from COBRA Toolbox (emilpaulitz/PCM): MetaCyc:serotonin and melatonin biosynthesis II
Organism: an organism or community that the file does not name
8 reactions and 2 genes.

- L-Tryptophan [chloroplast] => L-Tryptophan [cytosol] + Melatonin biosynthesis ex-/import constraint [chloroplast]. transport of tryptophan, no gene assigned.
- 5-Methoxytryptamine [cytosol] + Melatonin biosynthesis ex-/import constraint [chloroplast] => 5-Methoxytryptamine [chloroplast]. transport of 5-methoxytryptamine, no gene assigned.
- [FA0705] CoA 2:0 [Acetyl coenzyme A] + 5-Methoxytryptamine + 0.607485 prot_Q7X9V3 => Melatonin + Coenzyme A in the chloroplast. SNAT reaction producing melatonin, encoded by At1g32070.
- Melatonin [chloroplast] => Melatonin [cytosol] + Melatonin precursor export pseudo metabolite [chloroplast]. transport of melatonin, no gene assigned.
- Serotonin [cytosol] + Melatonin biosynthesis ex-/import constraint [chloroplast] => Serotonin [chloroplast]. transport of serotonin, no gene assigned.
- [FA0705] CoA 2:0 [Acetyl coenzyme A] + Serotonin + 0.234352 prot_Q9C666 => N-Acetylserotonin + Coenzyme A in the chloroplast. acetyl-CoA:aralkylamine N-acetyltransferase (EC 2.3.1.87), encoded by At1g26220. Imported from aragem model, gpr from Uniprot
- N-Acetylserotonin [chloroplast] => N-Acetylserotonin [cytosol] + Melatonin precursor export pseudo metabolite [chloroplast]. transport of N-Acetylserotonin, no gene assigned.
- [FA0705] CoA 2:0 [Acetyl coenzyme A] + Serotonin + 0.307261 prot_Q7X9V3 => N-Acetylserotonin + Coenzyme A in the chloroplast. acetyl-CoA:aralkylamine N-acetyltransferase (EC 2.3.1.87), encoded by At1g32070. Imported from aragem model, gpr from Uniprot